Arginine and proline metabolism in Enterococcus avium
Subsystem of 33945.8 (emmamglass/ProbioticsAndWomensHealth), a genome-scale metabolic model of Enterococcus avium. It holds 29 reactions and 56 genes.
The model file names no subsystems; reactions are grouped by the subsystem or pathway that their identifiers have in BiGG, VMH, KEGG or MetaCyc, so a group may be only a fragment of its pathway.
The model names genes by KEGG entries, such as lagg:B0E33_10030. These are probably homologs, not this organism's own genes.

1. 4-Guanidinobutanamide amidohydrolase, EC 3.5.1.4
   4-Guanidinobutanamide + H2O → 4-Guanidinobutanoate + NH3  (cytosol)
   Genes: lagg:B0E33_10030 or eav:EH197_13010 or vei:Veis_0353 or fbt:D770_25305

2. 2-N-acetyl-L-ornithine:2-oxoglutarate 5-aminotransferase, EC 2.6.1.11
   N-Acetylornithine + 2-Oxoglutarate ⇌ 2-Acetamido-5-oxopentanoate + L-Glutamate  (cytosol)
   Genes: eav:EH197_15220

3. Amino-Acid N-Acetyltransferase, EC 2.3.1.1
   Acetyl-CoA + L-Glutamate → N-Acetyl-L-glutamate + CoA + H+  (cytosol)
   Genes: ade:Adeh_1022 or opr:Ocepr_0772 or eav:EH197_15210 or dtu:Dtur_0949 or saf:SULAZ_0231 or plim:PHILAsVB114_06475 or dsy:DSY1415 or dth:DICTH_0800

4. 2-N-acetyl-L-ornithine:L-glutamate N-acetyltransferase, EC 2.3.1.35
   L-Glutamate + N-Acetylornithine ⇌ Ornithine + N-Acetyl-L-glutamate  (cytosol)
   Genes: eav:EH197_15210

5. L-Ornithine Ammonia-Lyase (Cyclizing; L-Proline-Forming), EC 4.3.1.12
   Ornithine → L-Proline + NH3  (cytosol)
   Genes: eav:EH197_09485 or car:cauri_1343

6. 1-pyrroline-5-carboxylate reductase, EC 1.5.1.2
   NADP + L-Proline ⇌ 1-Pyrroline-5-carboxylate + NADPH + 2 H+  (cytosol)
   Genes: fpla:A4U99_07255 or eav:EH197_00990

7. 1-pyrroline-5-carboxylate reductase, EC 1.5.1.2
   NAD + L-Proline ⇌ NADH + 2 H+ + 1-Pyrroline-5-carboxylate  (cytosol)
   Genes: fpla:A4U99_07255 or eav:EH197_00990

8. Proline Racemase, EC 5.1.1.4
   L-Proline → D-Proline  (cytosol)
   Genes: eav:EH197_04380 or apra:G3A50_21160

9. 5-Aminopentanoate:lipoate oxidoreductase (cyclizing), EC 1.21.4.1
   (R)-Lipoic acid + 5-Aminopentanoate ⇌ D-Proline + Dihydrolipoate  (cytosol)
   Genes: eav:EH197_05050 or egv:EGCR1_16890 or toc:Toce_1679 or toc:Toce_1683 or eav:EH197_04405 or ccha:ELD05_12230 or vcp:H9L18_10985 or eav:EH197_22580 or eav:EH197_04395 or ctyk:CTK_C02890

10. ARGINASE-RXN, EC 3.5.3.1
   L-Arginine + H2O ⇌ Urea + Ornithine  (cytosol)
   Genes: egv:EGCR1_11730 or eav:EH197_13875

11. Carbamoyl-phosphate:L-ornithine carbamoyltransferase, EC 2.1.3.3
   Ornithine + Carbamoylphosphate → Phosphate + H+ + Citrulline  (cytosol)
   Genes: kcr:Kcr_0501 or stq:Spith_0607 or eav:EH197_18355 or rgn:RGna_12855

12. ACETYLGLUTKIN-RXN, EC 2.7.2.8
   ATP + N-Acetyl-L-glutamate ⇌ ADP + n-acetylglutamyl-phosphate  (cytosol)
   Genes: eav:EH197_15215

13. N-Acetyl-G-Glutamyl-Phosphate Reductase, Irreversible, Mitochondrial, EC 1.2.1.38
   n-acetylglutamyl-phosphate + NADPH + H+ ⇌ NADP + Phosphate + 2-Acetamido-5-oxopentanoate  (cytosol)
   Genes: eav:EH197_15205

14. ATP-L-glutamate 5-phosphotransferase, EC 2.7.2.11
   ATP + L-Glutamate ⇌ ADP + L-Glutamyl 5-phosphate  (cytosol)
   Genes: eav:EH197_10820 or eav:EH197_03270 or egv:EGCR1_18385

15. Glutamate-5-Semialdehyde Dehydrogenase, Glyoxysome, EC 1.2.1.41
   L-Glutamyl 5-phosphate + NADPH + H+ → L-Glutamate5-semialdehyde + NADP + Phosphate  (cytosol)
   Genes: eav:EH197_10815

16. L-erythro-4-Hydroxyglutamate:2-oxoglutarate aminotransferase, EC 2.6.1.1, 2.6.1.23
   (2S,4R)-2-amino-4-hydroxypentanedioate + 2-Oxoglutarate ⇌ (2R)-2-hydroxy-4-oxopentanedioate + L-Glutamate  (cytosol)
   Genes: pfu:PF0522

17. D-Aspartate:2-oxoglutarate aminotransferase, EC 2.6.1.21
   D-Aspartate + 4-Hydroxy-2-oxoglutarate ⇌ 4-Hydroxy-L-glutamate + Oxaloacetate  (cytosol)
   Genes: eav:EH197_11580

18. AGMATINE-DEIMINASE-RXN, EC 3.5.3.12
   Agmatine + H2O → N-Carbamoylputrescine + NH3  (cytosol)
   Genes: eav:EH197_03745

19. N4-Acetylaminobutanal:NAD+ oxidoreductase, EC 1.2.1.3
   N4-Acetylaminobutanal + H2O + NAD ⇌ 4-Acetamidobutanoate + NADH + 2 H+  (cytosol)
   Genes: par:Psyc_1350

20. 4-Aminobutyraldehyde:NAD+ oxidoreductase, EC 1.2.1.3
   4-Aminobutanal + H2O + NADP ⇌ GABA + NADPH + 2 H+  (cytosol)
   Genes: par:Psyc_1350

21. 1-pyrroline dehydrogenase, EC 1.2.1.-, 1.2.1.19, 1.2.1.3
   H2O + NAD + 4-Aminobutanal ⇌ NADH + 2 H+ + GABA  (cytosol)
   Genes: par:Psyc_1350

22. Creatinine amidohydrolase, EC 3.5.2.10
   Creatinine + H2O ⇌ Creatine  (cytosol)
   Genes: crs:FQB35_12790

23. Acetyl-Coa:Putrescine N-Acetyltransferase, EC 2.3.1.57
   Putrescine + Acetyl-CoA → N-Acetylputrescine + CoA + H+  (cytosol)
   Genes: bacy:QF06_11455 or nac:AQV86_03815 or bae:BATR1942_06780 or eav:EH197_02090 or cad:Curi_c28520

24. HPROa, EC 1.5.1.2
   trans-4-Hydroxy-L-proline + NAD ⇌ 3-Hydroxy-L-1-pyrroline-5-carboxylate + NADH + 2 H+  (cytosol)
   Genes: fpla:A4U99_07255 or eav:EH197_00990

25. L-hydroxyproline dehydrogenase (NADP), EC 1.5.1.2
   NADP + trans-4-Hydroxy-L-proline ⇌ NADPH + 2 H+ + 3-Hydroxy-L-1-pyrroline-5-carboxylate  (cytosol)
   Genes: fpla:A4U99_07255 or eav:EH197_00990

26. Creatinine iminohydrolase, EC 3.5.4.1, 3.5.4.21
   H2O + H+ + Creatinine ⇌ N-Methylhydantoin + NH3  (cytosol)
   Genes: sfa:Sfla_2548

27. N-Methylimidazolidine-2,4-dione amidohydrolase (ATP-hydrolysing), EC 3.5.2.14
   N-Methylhydantoin + 2 H2O + ATP → N-Carbamoylsarcosine + ADP + Phosphate + 2 H+  (cytosol)
   Genes: eav:EH197_11315 or dwd:DSCW_20660

28. ARGININE-DEIMINASE-RXN, EC 3.5.3.6
   H2O + L-Arginine → NH3 + Citrulline  (cytosol)
   Genes: eav:EH197_04750

29. Urea-1-carboxylate amidohydrolase, EC 3.5.1.54
   Allophanate + H2O + 3 H+ → 2 CO2 + 2 NH3  (cytosol)
   Genes: ndp:E2C04_14660